# Cardiolipin Biosynthesis CL(11:0/i-18:0/i-21:0/23:0) (SMP0188689)

Organism: Homo sapiens
Category: Metabolite Pathway / Metabolic

## Summary
Cardiolipin (CL) is an important component of the inner mitochondrial membrane where it constitutes about 20% of the total lipid composition. It is essential for the optimal function of numerous enzymes that are involved in mitochondrial energy metabolism (Wikipedia). Cardiolipin biosynthesis occurs mainly in the mitochondria, but there also exists an alternative synthesis route for CDP-diacylglycerol that takes place in the endoplasmic reticulum. This second route may supplement this pathway. All membrane-localized enzymes are coloured dark green in the image. First, dihydroxyacetone phosphate (or glycerone phosphate) from glycolysis is used by the cytosolic enzyme glycerol-3-phosphate dehydrogenase [NAD(+)] to synthesize sn-glycerol 3-phosphate. Second, the mitochondrial outer membrane enzyme glycerol-3-phosphate acyltransferase esterifies an acyl-group to the sn-1 position of sn-glycerol 3-phosphate to form 1-acyl-sn-glycerol 3-phosphate (lysophosphatidic acid or LPA). Third, the enzyme 1-acyl-sn-glycerol-3-phosphate acyltransferase converts LPA into phosphatidic acid (PA or 1,2-diacyl-sn-glycerol 3-phosphate) by esterifying an acyl-group to the sn-2 position of the glycerol backbone. PA is then transferred to the inner mitochondrial membrane to continue cardiolipin synthesis. Fourth, magnesium-dependent phosphatidate cytidylyltransferase catalyzes the conversion of PA into CDP-diacylglycerol. Fifth, CDP-diacylglycerol--glycerol-3-phosphate 3-phosphatidyltransferase synthesizes phosphatidylglycerophosphate (PGP). Sixth, phosphatidylglycerophosphatase and protein-tyrosine phosphatase dephosphorylates PGP to form phosphatidylglycerol (PG). Last, cardiolipin synthase catalyzes the synthesis of cardiolipin by transferring a phosphatidyl group from a second CDP-diacylglycerol to PG. It requires a divalent metal cation cofactor.

## References
PMID 16678169, PMID 21173190, PMID 22409430, PMID 16460752, PMID 24549054, PMID 7772607, PMID 14702039, PMID 17974005